One subsystem of Path2Models BMID000000140568, a genome-scale metabolic model of Synechococcus sp. (strain RCC307): 1 reaction and 1 gene.
The model assigns no subsystems; reactions are grouped by the KEGG pathway of their KEGG reaction, so a group may be only a fragment of its pathway. Arrows are two-way because the pipeline did not curate directions.

1. delta2-isopentenyl-diphosphate:tRNA isopentenyltransferase, EC 2.5.1.75, 2.5.1.8
   Dimethylallyl diphosphate + polynucleotide <-> diphosphate(3-) + tRNA containing 6-isopentenyladenosine  (intracellular)
   Genes: SynRCC307_0091

Subsystem: Zeatin biosynthesis